Citrate cycle (TCA cycle) in Rickettsia felis Marseille-URRWFXCal2
Subsystem of KBase model GCF_000012145.1, a genome-scale metabolic model of Rickettsia felis Marseille-URRWFXCal2. It holds 11 reactions and 9 genes.
The model file names no subsystems; reactions are grouped by the subsystem or pathway that their identifiers have in BiGG, VMH, KEGG or MetaCyc, so a group may be only a fragment of its pathway.

reaction | equation | compartment | EC | gene rule | PMID
(S)-malate:NAD+ oxidoreductase | NAD + L-Malate <-> NADH + Oxaloacetate + H+ | cytosol | 1.1.1.299, 1.1.1.37 | RF_RS03165 | -
acetyl-CoA:oxaloacetate C-acetyltransferase (thioester-hydrolysing) | H2O + Acetyl-CoA + Oxaloacetate -> CoA + H+ + Citrate | cytosol | 2.3.3.1, 2.3.3.16, 2.3.3.3 | RF_RS07065 | -
citrate hydro-lyase (cis-aconitate-forming) | Citrate <-> H2O + cis-Aconitate | cytosol | 4.2.1.3, 4.2.1.4 | RF_RS06685 | -
isocitrate hydro-lyase (cis-aconitate-forming) | Isocitrate <-> H2O + cis-Aconitate | cytosol | 4.2.1.3 | RF_RS06685 | -
Succinate:CoA ligase (ADP-forming) | ATP + CoA + Succinate <-> ADP + Phosphate + Succinyl-CoA | cytosol | 6.2.1.5 | RF_RS03555 and RF_RS03550 | -
succinyl-CoA:enzyme N6-(dihydrolipoyl)lysine S-succinyltransferase | Succinyl-CoA + Dihydrolipoamide <-> CoA + S-Succinyldihydrolipoamide | cytosol | 2.3.1.61 | RF_RS05820 | -
3-Carboxy-1-hydroxypropyl-ThPP:lipoamde | Lipoamide + 3-Carboxy-1-hydroxypropyl-ThPP <-> TPP + S-Succinyldihydrolipoamide | cytosol | 1.2.4.2 | RF_RS05815 | -
2-Oxoglutarate:Thiamin diphosphate 2-oxidoreductase(decarboxylating | 2-Oxoglutarate + TPP + H+ -> CO2 + 3-Carboxy-1-hydroxypropyl-ThPP | cytosol | 1.2.4.2 | RF_RS05815 | -
(S)-malate hydro-lyase (fumarate-forming) | L-Malate <-> H2O + Fumarate | cytosol | 4.2.1.2 | RF_RS01475 | -
Isocitrate:NADP+ oxidoreductase (decarboxylating) | NADP + Isocitrate <-> NADPH + H+ + Oxalosuccinate | cytosol | 1.1.1.42 | RF_RS05430 | -
oxalosuccinate carboxy-lyase (2-oxoglutarate-forming) | H+ + Oxalosuccinate -> CO2 + 2-Oxoglutarate | cytosol | 1.1.1.42, 4.1.1.- | RF_RS05430 | -

Genes: RF_RS05430, RF_RS05815, RF_RS05820, RF_RS03165, RF_RS03555, RF_RS03550, RF_RS01475, RF_RS06685, RF_RS07065